One subsystem of Stanieria-Cyanosphaera (paromita98/RECONSTRUCTION-OF-GENOME-SCALE-METABOLIC-MODEL), a genome-scale metabolic model of Stanieria cyanosphaera: 79 reactions and 4 genes.

reaction | equation | compartment | EC | gene rule | PMID
2,5-dioxopentanoate:NADP+ 5-oxidoreductase | H2O + NADP + 2,5-Dioxopentanoate <-> 2 H+ + 2-Oxoglutarate + NADPH | cytosol | 1.2.1.26 | NC_019748_1_2866264_2867790 | -
Ethanol:NAD+ oxidoreductase | NAD + Ethanol <-> H+ + NADH + Acetaldehyde | cytosol | 1.1.1.1 | NC_019748_1_3754520_3757081 or NC_019748_1_3991164_3990058 | -
Acetaldehyde:NAD+ oxidoreductase | H2O + NAD + Acetaldehyde -> 2 H+ + NADH + Acetate | cytosol | 1.2.1.3, 1.1.1.70 | NC_019748_1_2866264_2867790 | -
3-aminopropanal:NAD+ oxidoreductase | 2 H+ + NADH + beta-Alanine <-> H2O + NAD + 3-Aminopropanal | cytosol | 1.2.1.3, 1.1.1.70 | NC_019748_1_2866264_2867790 | -
Glycerol:NAD+ oxidoreductase | NAD + Glycerol <-> H+ + NADH + D-Glyceraldehyde | cytosol | 1.1.1.1 | NC_019748_1_3754520_3757081 or NC_019748_1_3991164_3990058 or NC_019748_1_95174_94347 | -
D-Glyceraldehyde:NAD+ oxidoreductase | H2O + NAD + D-Glyceraldehyde -> 2 H+ + NADH + Glycerate | cytosol | 1.2.1.3, 1.1.1.70 | NC_019748_1_2866264_2867790 | -
4-Aminobutyraldehyde:NAD+ oxidoreductase | H2O + NADP + 4-Aminobutanal -> 2 H+ + NADPH + GABA | cytosol | 1.2.1.3, 1.1.1.70 | NC_019748_1_2866264_2867790 | -
Retinol:NAD+ oxidoreductase | NAD + Retinol <-> H+ + NADH + Retinal | cytosol | 1.1.1.1 | NC_019748_1_3754520_3757081 or NC_019748_1_3991164_3990058 | -
Tryptamine:oxygen oxidoreductase(deaminating)(flavin-containing) | H2O + O2 + Tryptamine -> H2O2 + NH3 + Indoleacetaldehyde | cytosol | 1.4.3.4, 1.4.3.9 | - | -
Indole-3-acetaldehyde:NAD+ oxidoreductase | H2O + NAD + Indoleacetaldehyde <-> 2 H+ + NADH + Indoleacetate | cytosol | 1.2.1.3, 1.1.1.70 | NC_019748_1_2866264_2867790 | -
UDPglucuronate beta-D-glucuronosyltransferase(acceptor-unspecific) | UDPglucuronate + Estrone <-> UDP + Estrone glucuronide | cytosol | 2.4.1.17 | - | -
Propane-1,3-diol:NAD+ 1-oxidoreductase | H+ + NADH + Propanal <-> NAD + Optal | cytosol | 1.1.1.1 | NC_019748_1_3754520_3757081 or NC_019748_1_3991164_3990058 | -
Tyramine:oxygen oxidoreductase(deaminating)(flavin-containing) | H2O + O2 + Tyramine -> H2O2 + NH3 + 4-Hydroxyphenylacetaldehyde | cytosol | 1.4.3.4, 1.4.3.9 | - | -
4-Hydroxyphenylethanol:NAD+ oxidoreductase | NAD + Tyrosol <-> H+ + NADH + 4-Hydroxyphenylacetaldehyde | cytosol | 1.1.1.1 | NC_019748_1_3754520_3757081 or NC_019748_1_3991164_3990058 | -
UDPglucuronate beta-D-glucuronosyltransferase(acceptor-unspecific) | 2 H+ + 2 UDPglucuronate + Bilirubin -> 2 UDP + Bilirubin-bisglucuronoside | cytosol | 2.4.1.17 | - | -
UDPglucuronate beta-D-glucuronosyltransferase(acceptor-unspecific) | UDPglucuronate + Androsterone <-> UDP + Androsterone glucuronide | cytosol | 2.4.1.17 | - | -
17beta-hydroxysteroid UDP-glucuronosyltransferase | UDPglucuronate + Testosterone <-> UDP + Testosterone glucuronide | cytosol | 2.4.1.17 | - | -
Aminoacetone:oxygen oxidoreductase(deaminating)(flavin-containing) | H2O + O2 + Aminoacetone -> H2O2 + NH3 + 2-Oxopropanal | cytosol | 1.4.3.4, 1.4.3.9 | - | -
4-[(1R)-2-Amino-1-hydroxyethyl]-1,2-benzenediol:oxygen oxidoreductase(deaminating)(flavin-containing) | H2O + O2 + Arterenol -> H2O2 + NH3 + 3,4-Dihydroxymandelaldehyde | cytosol | 1.4.3.4, 1.4.3.9 | - | -
3,4-Dihydroxyphenylethyleneglycol:NAD+ oxidoreductase | NAD + 3,4-Dihydroxyphenylethyleneglycol <-> H+ + NADH + 3,4-Dihydroxymandelaldehyde | cytosol | 1.1.1.1 | NC_019748_1_3754520_3757081 or NC_019748_1_3991164_3990058 | -
3,4-Dihydroxymandelaldehyde:NAD+ oxidoreductase | H2O + NAD + 3,4-Dihydroxymandelaldehyde <-> 2 H+ + NADH + Dihydroxymandelic acid | cytosol | 1.2.1.3, 1.1.1.70 | NC_019748_1_2866264_2867790 | -
4-aminobutanal:NAD+ 1-oxidoreductase | H2O + NAD + 4-Aminobutanal -> 2 H+ + NADH + GABA | cytosol | 1.2.1.3, 1.1.1.70 | NC_019748_1_2866264_2867790 | -
Phenylethylalcohol:NAD+ oxidoreductase | NAD + 2-phenylethanol <-> H+ + NADH + alpha-Tolualdehyde | cytosol | 1.1.1.1 | NC_019748_1_3754520_3757081 or NC_019748_1_3991164_3990058 | -
Phenethylamine:oxygen oxidoreductase (deaminating) | H2O + O2 + Phenethylamine -> H2O2 + NH3 + alpha-Tolualdehyde | cytosol | 1.4.3.4, 1.4.3.9 | - | -
rxn02078 | H+ + UDPglucuronate + Tretin M -> UDP + Retinoyl glucuronide | cytosol | 2.4.1.17 | - | -
5-Hydroxytryptamine:oxygen oxidoreductase(deaminating)(flavin-containing) | H2O + O2 + Serotonin -> H2O2 + NH3 + 5-Hydroxyindoleacetaldehyde | cytosol | 1.4.3.4, 1.4.3.9 | - | -
5-Hydroxyindoleacetaldehyde:NAD+ oxidoreductase | H2O + NAD + 5-Hydroxyindoleacetaldehyde <-> 2 H+ + NADH + 5-Hydroxyindoleacetate | cytosol | 1.2.1.3, 1.1.1.70 | NC_019748_1_2866264_2867790 | -
4-[(1R)-1-Hydroxy-2-(methylamino)ethyl]-1,2-benzenediol:oxygen oxidoreductase(deaminating)(flavin-containing) | H2O + O2 + L-Adrenaline -> H2O2 + 3,4-Dihydroxymandelaldehyde + Methanamine | cytosol | 1.4.3.4, 1.4.3.9 | - | -
2-Propyn-1-al:NAD+ oxidoreductase | H2O + NAD + 2-Propyn-1-al <-> 2 H+ + NADH + Propynoate | cytosol | 1.2.1.3, 1.1.1.70 | NC_019748_1_2866264_2867790 | -
D-Glucuronolactone:NAD+ oxidoreductase | 2 H2O + NAD + Glucurone -> 3 H+ + NADH + D-Glucarate | cytosol | 1.2.1.3, 1.1.1.70 | NC_019748_1_2866264_2867790 | -
UDPglucuronate beta-D-glucuronosyltransferase(acceptor-unspecific) | UDPglucuronate + Estradiol <-> UDP + Estradiol-17beta 3-glucuronide | cytosol | 2.4.1.17 | - | -
4-Trimethylammoniobutanal:NAD+ 1-oxidoreductase | H2O + NAD + 4-Trimethylammoniobutanal <-> 2 H+ + NADH + gamma-butyrobetaine | cytosol | 1.2.1.47 | NC_019748_1_2866264_2867790 | -
(S)-Methylmalonate semialdehyde:NAD+ oxidoreductase | H2O + NAD + 3-Oxo-2-methylpropanoate <-> 2 H+ + NADH + Methylmalonate | cytosol | 1.2.1.3, 1.1.1.70 | NC_019748_1_2866264_2867790 | -
N-Acetylputrescine:oxygen oxidoreductase(deaminating)(flavin-containing) | H2O + O2 + N-Acetylputrescine -> H2O2 + NH3 + N4-Acetylaminobutanal | cytosol | 1.4.3.4, 1.4.3.9 | - | -
N4-Acetylaminobutanal:NAD+ oxidoreductase | H2O + NAD + N4-Acetylaminobutanal <-> 2 H+ + NADH + 4-Acetamidobutanoate | cytosol | 1.2.1.3, 1.1.1.70 | NC_019748_1_2866264_2867790 | -
Imidazole acetaldehyde:NAD+ oxidoreductase | H2O + NAD + Imidazole acetaldehyde <-> 2 H+ + NADH + 4-Imidazoleacetate | cytosol | 1.2.1.3, 1.1.1.70 | NC_019748_1_2866264_2867790 | -
4-(2-Aminoethyl)-1,2-benzenediol:oxygen oxidoreductase(deaminating)(flavin-containing) | H2O + O2 + Dopamine -> H2O2 + NH3 + Protocatechuatealdehyde | cytosol | 1.4.3.4, 1.4.3.9 | - | -
3,4-Dihydroxyphenylacetaldehyde:NAD+ oxidoreductase | H2O + NAD + Protocatechuatealdehyde <-> 2 H+ + NADH + Homoprotocatechuate | cytosol | 1.2.1.3, 1.1.1.70 | NC_019748_1_2866264_2867790 | -
UDPglucuronate beta-D-glucuronosyltransferase(acceptor-unspecific) | UDPglucuronate + Etiocholan-3alpha-ol-17-one <-> UDP + Etiocholan-3alpha-ol-17-one 3-glucuronide | cytosol | 2.4.1.17 | - | -
UDPglucuronate beta-D-glucuronosyltransferase(acceptor-unspecific) | UDPglucuronate + 2-Methoxyestrone <-> UDP + 2-Methoxyestrone 3-glucuronide | cytosol | 2.4.1.17 | - | -
UDPglucuronate beta-D-glucuronosyltransferase(acceptor-unspecific) | UDPglucuronate + 2-Methoxyestradiol-17beta <-> UDP + 2-Methoxy-estradiol-17beta 3-glucuronide | cytosol | 2.4.1.17 | - | -
N-Methylhistamine:oxygen oxidoreductase (deaminating) (copper-containing) | H2O + O2 + 3-Methylhistamine -> H2O2 + NH3 + Methylimidazoleacetaldehyde | cytosol | 1.4.3.4, 1.4.3.9 | - | -
UDPglucuronate beta-D-glucuronosyltransferase(acceptor-unspecific) | UDPglucuronate + Estriol <-> UDP + 16-Glucuronide-estriol | cytosol | 2.4.1.17 | - | -
rxn03282 | NAD + 5beta-Cholestane-3alpha,7alpha,26-triol <-> H+ + NADH + 3alpha,7alpha-Dihydroxy-5beta-cholestan-26-al | cytosol | 1.1.1.1 | NC_019748_1_3754520_3757081 or NC_019748_1_3991164_3990058 | -
3alpha,7alpha-Dihydroxy-5beta-cholestan-26-al:NAD+ oxidoreductase | H2O + NAD + 3alpha,7alpha-Dihydroxy-5beta-cholestan-26-al <-> 2 H+ + NADH + 3alpha,7alpha-Dihydroxy-5beta-cholestanate | cytosol | 1.2.1.3, 1.1.1.70 | NC_019748_1_2866264_2867790 | -
3-Methoxytyramine:oxygen oxidoreductase (deaminating) (copper-containing) | H2O + O2 + 3-Methoxytyramine -> H2O2 + NH3 + 3-Methoxy-4-hydroxyphenylacetaldehyde | cytosol | 1.4.3.4, 1.4.3.9 | - | -
L-Normetanephrine:oxygen oxidoreductase (deaminating) (copper-containing) | H2O + O2 + L-Normetanephrine -> H2O2 + NH3 + 3-Methoxy-4-hydroxyphenylglycolaldehyde | cytosol | 1.4.3.4, 1.4.3.9 | - | -
3-Methoxy-4-hydroxyphenylglycolaldehyde:NAD+ oxidoreductase | H2O + NAD + 3-Methoxy-4-hydroxyphenylglycolaldehyde <-> 2 H+ + NADH + Vanillylmandelic acid | cytosol | 1.2.1.3, 1.1.1.70 | NC_019748_1_2866264_2867790 | -
L-Metanephrine:oxygen oxidoreductase (deaminating) (flavin-containing) | H2O + O2 + L-Metanephrine -> H2O2 + Methanamine + 3-Methoxy-4-hydroxyphenylglycolaldehyde | cytosol | 1.4.3.4, 1.4.3.9 | - | -
3-Hydroxykynurenamine:oxygen oxidoreductase(deaminating)(flavin-containing) | O2 + 3-Hydroxykynurenamine -> H2O2 + NH3 + Quinoline-4,8-diol | cytosol | 1.4.3.4, 1.4.3.9 | - | -
5-Hydroxykynurenamine:oxygen oxidoreductase(deaminating)(flavin-containing) | O2 + 5-Hydroxykynurenamine -> H2O2 + NH3 + Quinoline-4,6-diol | cytosol | 1.4.3.4, 1.4.3.9 | - | -
Chloroacetaldehyde:NAD+ oxidoreductase | H2O + NAD + 2-Chloroethanal <-> 2 H+ + NADH + Chloroacetic acid | cytosol | 1.2.1.3, 1.1.1.70 | NC_019748_1_2866264_2867790 | -
3-Methylbutanol:NAD(P) oxidoreductase | NAD + Isoamyl alcohol <-> H+ + NADH + 3-Methylbutanal | cytosol | 1.1.1.1 | NC_019748_1_3754520_3757081 or NC_019748_1_3991164_3990058 | -
Aldehyde:NAD+ oxidoreductase | H2O + NAD + Perillaldehyde <-> 2 H+ + NADH + Perillic acid | cytosol | 1.2.1.3, 1.1.1.70 | NC_019748_1_2866264_2867790 | -
1-hydroxymethylnaphthalene:NAD+ oxidoreductase | NAD + 1-Naphthalenemethanol <-> H+ + NADH + 1-Naphthaldehyde | cytosol | 1.1.1.1 | NC_019748_1_3754520_3757081 or NC_019748_1_3991164_3990058 | -
(2-naphthyl)methanol:NAD+ oxidoreductase | NAD + (2-Naphthyl)methanol <-> H+ + NADH + 2-Naphthaldehyde | cytosol | 1.1.1.1 | NC_019748_1_3754520_3757081 or NC_019748_1_3991164_3990058 | -
Trichloroethanol:NAD+ oxidoreductase | H+ + NADH + Chloral hydrate -> H2O + NAD + Trichloroethanol | cytosol | 1.1.1.1 | NC_019748_1_3754520_3757081 or NC_019748_1_3991164_3990058 | -
UDP-glucuronate beta-D-glucuronosyltransferase | UDPglucuronate + Trichloroethanol <-> UDP + Urochloralic acid | cytosol | 2.4.1.17 | - | -
3'-Phosphoadenylylsulfate:phenol sulfotransferase | 3-phosphoadenylylsulfate + Phenol -> H+ + Adenosine 3-5-bisphosphate + Arylsulfate | cytosol | 2.8.2.1 | - | -
1-octanal dehydrogenase (NAD+) | H2O + NAD + octanal <-> 2 H+ + NADH + octanoate | cytosol | 1.2.1.3, 1.1.1.70 | NC_019748_1_2866264_2867790 | -
fatty aldehyde dehydrogenase | H2O + NAD + 1-Octanal <-> 2 H+ + NADH + octanoate | cytosol | 1.2.1.3, 1.1.1.70 | NC_019748_1_2866264_2867790 | -
rxn11787 | UDPglucuronate + SN-38 <-> UDP + SN-38G | cytosol | 2.4.1.17 | - | -
rxn11789 | UDPglucuronate + Codeine <-> UDP + Codeine-6-glucuronide | cytosol | 2.4.1.17 | - | -
rxn11790 | UDPglucuronate + Morphine <-> UDP + Morphine-3-glucuronide | cytosol | 2.4.1.17 | - | -
rxn11791 | UDPglucuronate + Morphine <-> UDP + Morphine-6-glucuronide | cytosol | 2.4.1.17 | - | -
alcophosphamide:NAD+ oxidoreductase | H+ + NADH + Aldophosphamide <-> NAD + Alcophosphamide | cytosol | 1.1.1.1 | NC_019748_1_3754520_3757081 or NC_019748_1_3991164_3990058 | -
2-phenyl-1,3-propanediol monocarbamate:NAD+ oxidoreductase | NAD + 2-Phenyl-1,3-propanediol monocarbamate <-> H+ + NADH + 3-Carbamoyl-2-phenylpropionaldehyde | cytosol | 1.1.1.1 | NC_019748_1_3754520_3757081 or NC_019748_1_3991164_3990058 | -
4-hydroxy-5-phenyltetrahydro-1,3-oxazin-2-one:NAD+ oxidoreductase | NAD + 4-Hydroxy-5-phenyltetrahydro-1,3-oxazin-2-one <-> H+ + NADH + 5-Phenyl-1,3-oxazinane-2,4-dione | cytosol | 1.1.1.1 | NC_019748_1_3754520_3757081 or NC_019748_1_3991164_3990058 | -
didemethylcitalopram:oxygen oxidoreductase(deaminating)(flavin-containing) | H2O + O2 + Didemethylcitalopram -> H2O2 + NH3 + Citalopram aldehyde | cytosol | 1.4.3.4, 1.4.3.9 | - | -
Citalopram:oxygen oxidoreductase(deaminating)(flavin-containing) | H2O + O2 + Citalopram -> H2O2 + Citalopram aldehyde + (CH3)2NH | cytosol | 1.4.3.4, 1.4.3.9 | - | -
Demethylcitalopram:oxygen oxidoreductase(deaminating)(flavin-containing) | H2O + O2 + Demethylcitalopram -> H2O2 + Methanamine + Citalopram aldehyde | cytosol | 1.4.3.4, 1.4.3.9 | - | -
UDPglucuronate beta-D-glucuronosyltransferase (acceptor-unspecific) | UDPglucuronate + ROH <-> UDP + Glucuronide | cytosol | 2.4.1.17 | - | -
trans-3-Chloro-2-propene-1-ol:NAD+ oxidoreductase | NAD + trans-3-Chloro-2-propene-1-ol <-> H+ + NADH + 3-Chloroallyl aldehyde | cytosol | 1.1.1.1 | NC_019748_1_3754520_3757081 or NC_019748_1_3991164_3990058 | -
cis-3-Chloro-2-propene-1-ol:NAD+ oxidoreductase | NAD + cis-3-Chloro-2-propene-1-ol <-> H+ + NADH + cis-3-Chloroallyl aldehyde | cytosol | 1.1.1.1 | NC_019748_1_3754520_3757081 or NC_019748_1_3991164_3990058 | -
UDP-glucuronate glucuronohydrolase | H2O + UDPglucuronate -> UDP + Glucuronate | cytosol | 2.4.1.17 | - | -
UDP-glucuronate glucuronohydrolase | H2O + UDPglucuronate -> UDP + beta-D-Glucuronic acid | cytosol | 2.4.1.17 | - | -
R09426 | UDPglucuronate + 4-(Methylnitrosamino)-1-(3-pyridyl)-1-butanol <-> UDP + 4-(Methylnitrosamino)-1-(3-pyridyl)-1-butanol glucuronide | cytosol | 2.4.1.17 | - | -
R09427 | H+ + UDPglucuronate + 4-(Methylnitrosamino)-1-(3-pyridyl)-1-butanol <-> UDP + NNAL-N-glucuronide | cytosol | 2.4.1.17 | - | -
3-Butyn-1-al:NAD+ oxidoreductase | H2O + NAD + 3-Butyn-1-al <-> 2 H+ + NADH + 3-Butynoate | cytosol | 1.2.1.3, 1.1.1.70 | NC_019748_1_2866264_2867790 | -

Subsystem: serotonin degradation